Pathway: Vitamin B6 metabolism - Pseudoalteromonas sp. SD03
KEGG pathway pssd00750
Organism: Pseudoalteromonas sp. SD03 (Prokaryotes > Bacteria > other Gammaproteobacteria > Pseudoalteromonas)
Derived from the reference map by orthology, which does not show that the pathway is active here.
Only part of this genome's gene assignments is listed here.
Class: Metabolism > Metabolism of cofactors and vitamins

Reactions:
- O-Phospho-4-hydroxy-L-threonine => 2-Amino-3-oxo-4-phosphonooxybutyrate. O-Phospho-4-hydroxy-L-threonine + NAD+ <=> 2-Amino-3-oxo-4-phosphonooxybutyrate + NADH + H+ (R05681, EC 1.1.1.262). Catalysed by 4-hydroxythreonine-4-phosphate dehydrogenase: pdxA (ABZP26_14015).
- 2-Amino-3-oxo-4-phosphonooxybutyrate => 3-Amino-2-oxopropyl phosphate. 2-Amino-3-oxo-4-phosphonooxybutyrate <=> 3-Amino-2-oxopropyl phosphate + CO2 (R07406, EC 1.1.1.262). Catalysed by 4-hydroxythreonine-4-phosphate dehydrogenase: pdxA.
